A KEGG organism pathway
Organism: Vreelandella sp. SM1641 (Prokaryotes > Bacteria > other Gammaproteobacteria > Vreelandella) (part 1 of 2)
Derived from the reference map by orthology, which does not show that the pathway is active here.

## Reaction sequence 1
(1) L-Glutamate => L-Glutamyl-tRNA(Glu). tRNA(Glu) + L-Glutamate + ATP <=> L-Glutamyl-tRNA(Glu) + Diphosphate + AMP (R05578, EC 6.1.1.17). Catalysed by glutamyl-tRNA synthetase: gltX (V8F66_05830).
(2) L-Glutamyl-tRNA(Glu) => (S)-4-Amino-5-oxopentanoate. L-Glutamyl-tRNA(Glu) + NADPH + H+ <=> (S)-4-Amino-5-oxopentanoate + tRNA(Glu) + NADP+ (R04109, EC 1.2.1.70). Catalysed by glutamyl-tRNA reductase: hemA (V8F66_14415).
(3) (S)-4-Amino-5-oxopentanoate => 5-Aminolevulinate. 5-Aminolevulinate <=> (S)-4-Amino-5-oxopentanoate (R02272, EC 5.4.3.8). Catalysed by glutamate-1-semialdehyde 2,1-aminomutase: hemL (V8F66_21930).
(4) 5-Aminolevulinate => Porphobilinogen. 2 5-Aminolevulinate <=> Porphobilinogen + 2 H2O (R00036, EC 4.2.1.24). Catalysed by porphobilinogen synthase: hemB (V8F66_16870).
(5) Porphobilinogen => Hydroxymethylbilane. 4 Porphobilinogen + H2O <=> Hydroxymethylbilane + 4 Ammonia (R00084, EC 2.5.1.61). Catalysed by hydroxymethylbilane synthase: hemC (V8F66_20630).
(6) Hydroxymethylbilane => Uroporphyrinogen III. Hydroxymethylbilane <=> Uroporphyrinogen III + H2O (R03165, EC 4.2.1.75). Catalysed by uroporphyrinogen-III synthase: V8F66_20635.
(7) Uroporphyrinogen III => Coproporphyrinogen III. Uroporphyrinogen III <=> Coproporphyrinogen III + 4 CO2 (R03197, EC 4.1.1.37). Catalysed by uroporphyrinogen decarboxylase: hemE (V8F66_20245).
(8) Coproporphyrinogen III => Protoporphyrinogen IX. Coproporphyrinogen III + Oxygen <=> Protoporphyrinogen IX + 2 CO2 + 2 H2O (R03220, EC 1.3.3.3). Catalysed by coproporphyrinogen III oxidase: hemF (V8F66_03010). Alternatively: Coproporphyrinogen III + 2 S-Adenosyl-L-methionine <=> Protoporphyrinogen IX + 2 CO2 + 2 L-Methionine + 2 5'-Deoxyadenosine (R06895, EC 1.3.98.3). Catalysed by oxygen-independent coproporphyrinogen III oxidase: hemN (V8F66_16575).
(9) Protoporphyrinogen IX => Protoporphyrin. Protoporphyrinogen IX + 3 Acceptor <=> Protoporphyrin + 3 Reduced acceptor (R12605, EC 1.3.99.-). Catalysed by protoporphyrinogen IX oxidase: V8F66_12840, hemJ (V8F66_21920).
(10) Protoporphyrin => Heme. Protoporphyrin + Fe2+ <=> Heme + 2 H+ (R00310, EC 4.98.1.1). Catalysed by protoporphyrin/coproporphyrin ferrochelatase: hemH (V8F66_13670).

## Reaction sequence 2
(1) Cob(II)yrinate a,c diamide => Adenosyl cobyrinate a,c diamide. 2 ATP + 2 Cob(II)yrinate a,c diamide + [Reduced NADPH---hemoprotein reductase] <=> 2 Triphosphate + 2 Adenosyl cobyrinate a,c diamide + [Oxidized NADPH---hemoprotein reductase] (R12184, EC 2.5.1.17). Catalysed by cob(I)alamin adenosyltransferase: cobO (V8F66_08110), cobO (V8F66_12535).
(2) Adenosyl cobyrinate a,c diamide => Adenosyl cobyrinate hexaamide. Adenosyl cobyrinate a,c diamide + 4 L-Glutamine + 4 ATP + 4 H2O <=> Adenosyl cobyrinate hexaamide + 4 L-Glutamate + 4 Orthophosphate + 4 ADP (R05225, EC 6.3.5.10). Catalysed by adenosylcobyric acid synthase: V8F66_12420.
(3) Adenosyl cobyrinate hexaamide => Adenosyl cobinamide. ATP + Adenosyl cobyrinate hexaamide + (R)-1-Aminopropan-2-ol <=> ADP + Orthophosphate + Adenosyl cobinamide (R07302, EC 6.3.1.10). Catalysed by adenosylcobinamide-phosphate synthase: cbiB (V8F66_12600).
(4) Adenosyl cobinamide => Adenosyl cobinamide phosphate. Adenosyl cobinamide + ATP <=> Adenosyl cobinamide phosphate + ADP (R05221, EC 2.7.1.156). Catalysed by adenosylcobinamide kinase / adenosylcobinamide-phosphate guanylyltransferase: V8F66_12575, V8F66_12590. Alternatively: Adenosyl cobinamide + GTP <=> Adenosyl cobinamide phosphate + GDP (R06558, EC 2.7.1.156). Catalysed by adenosylcobinamide kinase / adenosylcobinamide-phosphate guanylyltransferase: V8F66_12575, V8F66_12590.
Alternative to steps 3-4: Adenosyl cobyrinate hexaamide => Adenosyl cobinamide phosphate. Adenosyl cobyrinate hexaamide + D-1-Aminopropan-2-ol O-phosphate + ATP <=> Adenosyl cobinamide phosphate + ADP + Orthophosphate (R06529, EC 6.3.1.10). Catalysed by adenosylcobinamide-phosphate synthase: cbiB.
(5) Adenosyl cobinamide phosphate => Adenosine-GDP-cobinamide. Adenosyl cobinamide phosphate + GTP <=> Adenosine-GDP-cobinamide + Diphosphate (R05222, EC 2.7.7.62). Catalysed by adenosylcobinamide kinase / adenosylcobinamide-phosphate guanylyltransferase: V8F66_12575, V8F66_12590.
(6) New starting compound: Dimethylbenzimidazole => N1-(5-Phospho-alpha-D-ribosyl)-5,6-dimethylbenzimidazole. Nicotinate D-ribonucleotide + Dimethylbenzimidazole <=> Nicotinate + N1-(5-Phospho-alpha-D-ribosyl)-5,6-dimethylbenzimidazole + H+ (R04148, EC 2.4.2.21). Catalysed by nicotinate-nucleotide--dimethylbenzimidazole phosphoribosyltransferase: cobT (V8F66_12610).
(7) N1-(5-Phospho-alpha-D-ribosyl)-5,6-dimethylbenzimidazole => alpha-Ribazole. N1-(5-Phospho-alpha-D-ribosyl)-5,6-dimethylbenzimidazole + H2O <=> alpha-Ribazole + Orthophosphate (R04594, EC 3.1.3.73). Catalysed by alpha-ribazole phosphatase: V8F66_01335.
(8) Adenosine-GDP-cobinamide + alpha-Ribazole => Cobamide coenzyme. Cobamide coenzyme + GMP <=> Adenosine-GDP-cobinamide + alpha-Ribazole (R05223, EC 2.7.8.26). Catalysed by adenosylcobinamide-GDP ribazoletransferase: cobS (V8F66_12585).

## Reaction sequence 3
(1) Malonyl-[acyl-carrier protein] => Malonyl-[acp] methyl ester. S-Adenosyl-L-methionine + Malonyl-[acyl-carrier protein] <=> S-Adenosyl-L-homocysteine + Malonyl-[acp] methyl ester (R09543, EC 2.1.1.197). Catalysed by malonyl-CoA O-methyltransferase: V8F66_02935.
(2) Malonyl-[acp] methyl ester => 3-Ketoglutaryl-[acp] methyl ester. Malonyl-[acp] methyl ester + Malonyl-[acyl-carrier protein] <=> 3-Ketoglutaryl-[acp] methyl ester + CO2 + Acyl-carrier protein (R10115, EC 2.3.1.179, 2.3.1.41). Catalysed by 3-oxoacyl-[acyl-carrier-protein] synthase I: fabB (V8F66_00535); 3-oxoacyl-[acyl-carrier-protein] synthase II: fabF (V8F66_08625).
(3) 3-Ketoglutaryl-[acp] methyl ester => 3-Hydroxyglutaryl-[acp] methyl ester. 3-Ketoglutaryl-[acp] methyl ester + NADPH + H+ <=> 3-Hydroxyglutaryl-[acp] methyl ester + NADP+ (R10116, EC 1.1.1.100). Catalysed by 3-oxoacyl-[acyl-carrier protein] reductase: V8F66_04040, V8F66_06365, fabG (V8F66_08615), V8F66_09785, V8F66_10420, V8F66_17885, V8F66_20935, V8F66_22410.
(4) 3-Hydroxyglutaryl-[acp] methyl ester => Enoylglutaryl-[acp] methyl ester. 3-Hydroxyglutaryl-[acp] methyl ester <=> Enoylglutaryl-[acp] methyl ester + H2O (R10117, EC 4.2.1.59). Catalysed by 3-hydroxyacyl-[acyl-carrier-protein] dehydratase: fabZ (V8F66_02510).
(5) Enoylglutaryl-[acp] methyl ester => Glutaryl-[acp] methyl ester. Enoylglutaryl-[acp] methyl ester + NADPH + H+ <=> Glutaryl-[acp] methyl ester + NADP+ (R10118, EC 1.3.1.10). Catalysed by enoyl-[acyl-carrier protein] reductase I: fabI (V8F66_22395).
(6) Glutaryl-[acp] methyl ester => 3-Ketopimeloyl-[acp] methyl ester. Glutaryl-[acp] methyl ester + Malonyl-[acyl-carrier protein] <=> 3-Ketopimeloyl-[acp] methyl ester + CO2 + Acyl-carrier protein (R10119, EC 2.3.1.179, 2.3.1.41). Catalysed by 3-oxoacyl-[acyl-carrier-protein] synthase I: fabB; 3-oxoacyl-[acyl-carrier-protein] synthase II: fabF.
(7) 3-Ketopimeloyl-[acp] methyl ester => 3-Hydroxypimeloyl-[acp] methyl ester. 3-Ketopimeloyl-[acp] methyl ester + NADPH + H+ <=> 3-Hydroxypimeloyl-[acp] methyl ester + NADP+ (R10120, EC 1.1.1.100). Catalysed by 3-oxoacyl-[acyl-carrier protein] reductase: V8F66_04040, V8F66_06365, fabG, V8F66_09785, V8F66_10420, V8F66_17885, V8F66_20935, V8F66_22410.
(8) 3-Hydroxypimeloyl-[acp] methyl ester => Enoylpimeloyl-[acp] methyl ester. 3-Hydroxypimeloyl-[acp] methyl ester <=> Enoylpimeloyl-[acp] methyl ester + H2O (R10121, EC 4.2.1.59). Catalysed by 3-hydroxyacyl-[acyl-carrier-protein] dehydratase: fabZ.
(9) Enoylpimeloyl-[acp] methyl ester => Pimeloyl-[acyl-carrier protein] methyl ester. Enoylpimeloyl-[acp] methyl ester + NADPH + H+ <=> Pimeloyl-[acyl-carrier protein] methyl ester + NADP+ (R10122, EC 1.3.1.10). Catalysed by enoyl-[acyl-carrier protein] reductase I: fabI.
(10) Pimeloyl-[acyl-carrier protein] methyl ester => Pimeloyl-[acyl-carrier protein]. Pimeloyl-[acyl-carrier protein] methyl ester + H2O <=> Pimeloyl-[acyl-carrier protein] + Methanol (R09725, EC 3.1.1.85). Catalysed by pimeloyl-[acyl-carrier protein] methyl ester esterase: V8F66_02940.

## Reaction sequence 4
(1) GTP => 2,5-Diamino-6-(5-phospho-D-ribosylamino)pyrimidin-4(3H)-one. GTP + 4 H2O <=> Formate + 2,5-Diamino-6-(5-phospho-D-ribosylamino)pyrimidin-4(3H)-one + 2 Orthophosphate (R00425, EC 3.5.4.25). Catalysed by GTP cyclohydrolase II: ribA (V8F66_05465), ribA (V8F66_20240); 3,4-dihydroxy 2-butanone 4-phosphate synthase / GTP cyclohydrolase II: ribBA (V8F66_06655).
(2) 2,5-Diamino-6-(5-phospho-D-ribosylamino)pyrimidin-4(3H)-one => 5-Amino-6-(5'-phosphoribosylamino)uracil. 2,5-Diamino-6-(5-phospho-D-ribosylamino)pyrimidin-4(3H)-one + H2O <=> 5-Amino-6-(5'-phosphoribosylamino)uracil + Ammonia (R03459, EC 3.5.4.26). Catalysed by diaminohydroxyphosphoribosylaminopyrimidine deaminase / 5-amino-6-(5-phosphoribosylamino)uracil reductase: V8F66_05460, ribD (V8F66_06650).
(3) 5-Amino-6-(5'-phosphoribosylamino)uracil => 5-Amino-6-(5'-phospho-D-ribitylamino)uracil. 5-Amino-6-(5'-phospho-D-ribitylamino)uracil + NADP+ <=> 5-Amino-6-(5'-phosphoribosylamino)uracil + NADPH + H+ (R03458, EC 1.1.1.193). Catalysed by diaminohydroxyphosphoribosylaminopyrimidine deaminase / 5-amino-6-(5-phosphoribosylamino)uracil reductase: V8F66_05460, ribD.
(4) 5-Amino-6-(5'-phospho-D-ribitylamino)uracil => 5-Amino-6-(1-D-ribitylamino)uracil. 5-Amino-6-(5'-phospho-D-ribitylamino)uracil + H2O <=> 5-Amino-6-(1-D-ribitylamino)uracil + Orthophosphate (R07280, EC 3.1.3.104). Catalysed by FMN hydrolase / 5-amino-6-(5-phospho-D-ribitylamino)uracil phosphatase: V8F66_20590.
(5) New starting compound: D-Ribulose 5-phosphate => L-3,4-Dihydroxybutan-2-one 4-phosphate. D-Ribulose 5-phosphate <=> L-3,4-Dihydroxybutan-2-one 4-phosphate + Formate (R07281, EC 4.1.99.12). Catalysed by 3,4-dihydroxy 2-butanone 4-phosphate synthase / GTP cyclohydrolase II: ribBA.
(6) 5-Amino-6-(1-D-ribitylamino)uracil + L-3,4-Dihydroxybutan-2-one 4-phosphate => 6,7-Dimethyl-8-(D-ribityl)lumazine. 5-Amino-6-(1-D-ribitylamino)uracil + L-3,4-Dihydroxybutan-2-one 4-phosphate <=> 6,7-Dimethyl-8-(D-ribityl)lumazine + 2 H2O + Orthophosphate (R04457, EC 2.5.1.78). Catalysed by 6,7-dimethyl-8-ribityllumazine synthase: ribE (V8F66_06660), V8F66_18415.
(7) 6,7-Dimethyl-8-(D-ribityl)lumazine => Riboflavin. 2 6,7-Dimethyl-8-(D-ribityl)lumazine <=> Riboflavin + 5-Amino-6-(1-D-ribitylamino)uracil (R00066, EC 2.5.1.9). Catalysed by riboflavin synthase: V8F66_11815.
(8) Riboflavin => FMN. ATP + Riboflavin <=> ADP + FMN (R00549, EC 2.7.1.26). Catalysed by riboflavin kinase / FMN adenylyltransferase: ribF (V8F66_17605).
(9) FMN => FAD. ATP + FMN <=> Diphosphate + FAD (R00161, EC 2.7.7.2). Catalysed by riboflavin kinase / FMN adenylyltransferase: ribF.

## Reaction sequence 5
(1) Chorismate <=> 4-Hydroxybenzoate. 4-Hydroxybenzoate + Pyruvate <=> Chorismate (R01302, EC 4.1.3.40). Catalysed by chorismate lyase: V8F66_21455.
(2) 4-Hydroxybenzoate + all-trans-Polyprenyl diphosphate => 4-Hydroxy-3-polyprenylbenzoate. all-trans-Polyprenyl diphosphate + 4-Hydroxybenzoate <=> 4-Hydroxy-3-polyprenylbenzoate + Diphosphate (R05000, EC 2.5.1.39). Catalysed by 4-hydroxybenzoate polyprenyltransferase: ubiA (V8F66_21450).
(3) 4-Hydroxy-3-polyprenylbenzoate => 2-Polyprenylphenol. 2-Polyprenylphenol + CO2 <=> 4-Hydroxy-3-polyprenylbenzoate (R04985, EC 4.1.1.98). Catalysed by 4-hydroxy-3-polyprenylbenzoate decarboxylase: ubiD (V8F66_02555); flavin prenyltransferase: V8F66_12320.
(4) 2-Polyprenylphenol => 2-Polyprenyl-6-hydroxyphenol. 2-Polyprenylphenol + NADPH + H+ + Oxygen <=> 2-Polyprenyl-6-hydroxyphenol + NADP+ + H2O (R08768, EC 1.14.13.240). Catalysed by 2-polyprenylphenol 6-hydroxylase: V8F66_00150.
(5) 2-Polyprenyl-6-hydroxyphenol => 2-Polyprenyl-6-methoxyphenol. 2-Polyprenyl-6-hydroxyphenol + S-Adenosyl-L-methionine <=> 2-Polyprenyl-6-methoxyphenol + S-Adenosyl-L-homocysteine (R08769, EC 2.1.1.222). Catalysed by 2-polyprenyl-6-hydroxyphenyl methylase / 3-demethylubiquinone-9 3-methyltransferase: ubiG (V8F66_10715).
(6) 2-Polyprenyl-6-methoxyphenol => 2-Methoxy-6-all-trans-polyprenyl-1,4-benzoquinol. 2-Polyprenyl-6-methoxyphenol + Oxygen <=> 2-Methoxy-6-all-trans-polyprenyl-1,4-benzoquinol + H2O (R12658, EC 1.14.13.-). Catalysed by 2-octaprenyl-6-methoxyphenol hydroxylase: ubiH (V8F66_00145).
(7) 2-Methoxy-6-all-trans-polyprenyl-1,4-benzoquinol => 5-Methoxy-2-methyl-3-(all-trans-polyprenyl)benzene-1,4-diol. S-Adenosyl-L-methionine + 2-Methoxy-6-all-trans-polyprenyl-1,4-benzoquinol <=> S-Adenosyl-L-homocysteine + 5-Methoxy-2-methyl-3-(all-trans-polyprenyl)benzene-1,4-diol (R09737, EC 2.1.1.201). Catalysed by demethylmenaquinone methyltransferase / 2-methoxy-6-polyprenyl-1,4-benzoquinol methylase: ubiE (V8F66_16830).
(8) 5-Methoxy-2-methyl-3-(all-trans-polyprenyl)benzene-1,4-diol => 3-Demethylubiquinol. 5-Methoxy-2-methyl-3-(all-trans-polyprenyl)benzene-1,4-diol + Reduced acceptor + Oxygen <=> 3-Demethylubiquinol + Acceptor + H2O (R12067, EC 1.14.99.60). Catalysed by 3-demethoxyubiquinol 3-hydroxylase: V8F66_03445; 3-demethoxyubiquinol 3-hydroxylase: coq7 (V8F66_13585).
(9) 3-Demethylubiquinol => Ubiquinol. S-Adenosyl-L-methionine + 3-Demethylubiquinol <=> S-Adenosyl-L-homocysteine + Ubiquinol (R12657, EC 2.1.1.64). Catalysed by 2-polyprenyl-6-hydroxyphenyl methylase / 3-demethylubiquinone-9 3-methyltransferase: ubiG.

## Reaction sequence 6
(1) L-Glutamyl-tRNA(Glu) => (S)-4-Amino-5-oxopentanoate. Reaction R04109 (hemA), as in step 2 of reaction sequence 1.
(2) (S)-4-Amino-5-oxopentanoate => 5-Aminolevulinate. Reaction R02272 (hemL), as in step 3 of reaction sequence 1.
(3) 5-Aminolevulinate => Porphobilinogen. Reaction R00036 (hemB), as in step 4 of reaction sequence 1.
(4) Porphobilinogen => Hydroxymethylbilane. Reaction R00084 (hemC), as in step 5 of reaction sequence 1.
(5) Hydroxymethylbilane => Uroporphyrinogen III. Reaction R03165 (V8F66_20635), as in step 6 of reaction sequence 1.
(6) Uroporphyrinogen III => Precorrin 2. 2 S-Adenosyl-L-methionine + Uroporphyrinogen III <=> 2 S-Adenosyl-L-homocysteine + Precorrin 2 (R03194, EC 2.1.1.107). Catalysed by uroporphyrin-III C-methyltransferase / precorrin-2 dehydrogenase / sirohydrochlorin ferrochelatase: cobA (V8F66_11900); uroporphyrin-III C-methyltransferase: cobA (V8F66_04865); uroporphyrin-III C-methyltransferase: V8F66_20640.
(7) Precorrin 2 => Sirohydrochlorin. Precorrin 2 + NAD+ <=> Sirohydrochlorin + NADH + H+ (R03947, EC 1.3.1.76). Catalysed by uroporphyrin-III C-methyltransferase / precorrin-2 dehydrogenase / sirohydrochlorin ferrochelatase: cobA.
(8) Sirohydrochlorin => Siroheme. Siroheme + 2 H+ <=> Fe2+ + Sirohydrochlorin (R02864, EC 4.99.1.4). Catalysed by uroporphyrin-III C-methyltransferase / precorrin-2 dehydrogenase / sirohydrochlorin ferrochelatase: cobA.

## Reaction sequence 7
(1) D-Erythrose 4-phosphate <=> 4-Phospho-D-erythronate. D-Erythrose 4-phosphate + NAD+ + H2O <=> 4-Phospho-D-erythronate + NADH + H+ (R01825, EC 1.2.1.72). Catalysed by D-erythrose 4-phosphate dehydrogenase: V8F66_01795.
(2) 4-Phospho-D-erythronate <=> 2-Oxo-3-hydroxy-4-phosphobutanoate. 4-Phospho-D-erythronate + NAD+ <=> 2-Oxo-3-hydroxy-4-phosphobutanoate + NADH + H+ (R04210, EC 1.1.1.290). Catalysed by erythronate-4-phosphate dehydrogenase: pdxB (V8F66_06245).
(3) 2-Oxo-3-hydroxy-4-phosphobutanoate <=> O-Phospho-4-hydroxy-L-threonine. O-Phospho-4-hydroxy-L-threonine + 2-Oxoglutarate <=> 2-Oxo-3-hydroxy-4-phosphobutanoate + L-Glutamate (R05085, EC 2.6.1.52). Catalysed by phosphoserine aminotransferase: serC (V8F66_10025).
(4) O-Phospho-4-hydroxy-L-threonine => 2-Amino-3-oxo-4-phosphonooxybutyrate. O-Phospho-4-hydroxy-L-threonine + NAD+ <=> 2-Amino-3-oxo-4-phosphonooxybutyrate + NADH + H+ (R05681, EC 1.1.1.262). Catalysed by 4-hydroxythreonine-4-phosphate dehydrogenase: pdxA (V8F66_15730).
(5) 2-Amino-3-oxo-4-phosphonooxybutyrate => 3-Amino-2-oxopropyl phosphate. 2-Amino-3-oxo-4-phosphonooxybutyrate <=> 3-Amino-2-oxopropyl phosphate + CO2 (R07406, EC 1.1.1.262). Catalysed by 4-hydroxythreonine-4-phosphate dehydrogenase: pdxA.
(6) 3-Amino-2-oxopropyl phosphate => Pyridoxine phosphate. 3-Amino-2-oxopropyl phosphate + 1-Deoxy-D-xylulose 5-phosphate <=> Pyridoxine phosphate + Orthophosphate + 2 H2O (R05838, EC 2.6.99.2). Catalysed by pyridoxine 5-phosphate synthase: pdxJ (V8F66_08825).
(7) Pyridoxine phosphate => Pyridoxal phosphate. Pyridoxine phosphate + Oxygen <=> Hydrogen peroxide + Pyridoxal phosphate (R00278, EC 1.4.3.5). Catalysed by pyridoxamine 5'-phosphate oxidase: pdxH (V8F66_10880).

## Reaction sequence 8
(1) L-Aspartate => Iminoaspartate. L-Aspartate + Oxygen <=> Iminoaspartate + Hydrogen peroxide (R00481, EC 1.4.3.16). Catalysed by L-aspartate oxidase: nadB (V8F66_07485).
(2) Iminoaspartate => Quinolinate. Quinolinate + 2 H2O + Orthophosphate <=> Iminoaspartate + Glycerone phosphate (R04292, EC 2.5.1.72). Catalysed by quinolinate synthase: nadA (V8F66_16735).
(3) Quinolinate => Nicotinate D-ribonucleotide. Nicotinate D-ribonucleotide + Diphosphate + CO2 <=> Quinolinate + 5-Phospho-alpha-D-ribose 1-diphosphate (R03348, EC 2.4.2.19). Catalysed by nicotinate-nucleotide pyrophosphorylase (carboxylating): nadC (V8F66_15310), nadC (V8F66_16680).
(4) Nicotinate D-ribonucleotide => Deamino-NAD+. ATP + Nicotinate D-ribonucleotide <=> Diphosphate + Deamino-NAD+ (R03005, EC 2.7.7.18). Catalysed by nicotinate-nucleotide adenylyltransferase: nadD (V8F66_12290).
(5) Deamino-NAD+ => NAD+. ATP + Deamino-NAD+ + Ammonia <=> AMP + Diphosphate + NAD+ (R00189, EC 6.3.1.5). Catalysed by NAD+ synthase: nadE (V8F66_15005). Alternatively: ATP + Deamino-NAD+ + L-Glutamine + H2O <=> AMP + Diphosphate + NAD+ + L-Glutamate (R00257, EC 6.3.5.1). Catalysed by NAD+ synthase (glutamine-hydrolysing): V8F66_17490.

## Reaction sequence 9
(1) UMP <=> UDP. ATP + UMP <=> ADP + UDP (R00158, EC 2.7.4.22). Catalysed by uridylate kinase: pyrH (V8F66_02465).
(2) UDP <=> UTP. ATP + UDP <=> ADP + UTP (R00156, EC 2.7.4.6). Catalysed by nucleoside-diphosphate kinase: ndk (V8F66_03075).
(3) UTP => CTP. ATP + UTP + Ammonia <=> ADP + Orthophosphate + CTP (R00571, EC 6.3.4.2). Catalysed by CTP synthase: V8F66_03595. Alternatively: ATP + UTP + L-Glutamine + H2O <=> ADP + Orthophosphate + CTP + L-Glutamate (R00573, EC 6.3.4.2). Catalysed by CTP synthase: V8F66_03595.
(4) CTP <=> CDP. ATP + CDP <=> ADP + CTP (R00570, EC 2.7.4.6). Catalysed by nucleoside-diphosphate kinase: ndk.

## Reaction sequence 10
(1) L-Valine <=> 3-Methyl-2-oxobutanoic acid. L-Valine + 2-Oxoglutarate <=> 3-Methyl-2-oxobutanoic acid + L-Glutamate (R01214, EC 2.6.1.42). Catalysed by branched-chain amino acid aminotransferase: V8F66_01600, V8F66_02670, V8F66_03270.
(2) 3-Methyl-2-oxobutanoic acid => 2-Dehydropantoate. 5,10-Methylenetetrahydrofolate + 3-Methyl-2-oxobutanoic acid + H2O <=> Tetrahydrofolate + 2-Dehydropantoate (R01226, EC 2.1.2.11). Catalysed by 3-methyl-2-oxobutanoate hydroxymethyltransferase: panB (V8F66_01640).
(3) 2-Dehydropantoate => (R)-Pantoate. (R)-Pantoate + NADP+ <=> 2-Dehydropantoate + NADPH + H+ (R02472, EC 1.1.1.169). Catalysed by 2-dehydropantoate 2-reductase: V8F66_08990, V8F66_20895.
(4) New starting compound: L-Aspartate => beta-Alanine. L-Aspartate <=> beta-Alanine + CO2 (R00489, EC 4.1.1.11). Catalysed by aspartate 1-decarboxylase: panD (V8F66_01630).
(5) (R)-Pantoate + beta-Alanine => Pantothenate. ATP + (R)-Pantoate + beta-Alanine <=> AMP + Diphosphate + Pantothenate (R02473, EC 6.3.2.1). Catalysed by pantoate--beta-alanine ligase: panC (V8F66_01635).

## Reaction sequence 11
(1) Pantothenate => D-4'-Phosphopantothenate. ATP + Pantothenate <=> ADP + D-4'-Phosphopantothenate (R03018, EC 2.7.1.33). Catalysed by type III pantothenate kinase: V8F66_00655.
(2) D-4'-Phosphopantothenate => (R)-4'-Phosphopantothenoyl-L-cysteine. CTP + D-4'-Phosphopantothenate + L-Cysteine <=> CMP + Diphosphate + (R)-4'-Phosphopantothenoyl-L-cysteine (R04231, EC 6.3.2.5). Catalysed by phosphopantothenoylcysteine decarboxylase / phosphopantothenate---cysteine ligase: coaBC (V8F66_02370).
(3) (R)-4'-Phosphopantothenoyl-L-cysteine => Pantetheine 4'-phosphate. (R)-4'-Phosphopantothenoyl-L-cysteine <=> Pantetheine 4'-phosphate + CO2 (R03269, EC 4.1.1.36). Catalysed by phosphopantothenoylcysteine decarboxylase / phosphopantothenate---cysteine ligase: coaBC.
(4) Pantetheine 4'-phosphate => Dephospho-CoA. ATP + Pantetheine 4'-phosphate <=> Diphosphate + Dephospho-CoA (R03035, EC 2.7.7.3). Catalysed by pantetheine-phosphate adenylyltransferase: coaD (V8F66_16965).
(5) Dephospho-CoA => CoA. ATP + Dephospho-CoA <=> ADP + CoA (R00130, EC 2.7.1.24). Catalysed by dephospho-CoA kinase: coaE (V8F66_10075).

## Reaction sequence 12
(1) Pimeloyl-[acyl-carrier protein] => 8-Amino-7-oxononanoate. Pimeloyl-[acyl-carrier protein] + L-Alanine <=> 8-Amino-7-oxononanoate + Acyl-carrier protein + CO2 (R10124, EC 2.3.1.47). Catalysed by 8-amino-7-oxononanoate synthase: bioF (V8F66_02945).
(2) New starting compound: Pimeloyl-CoA => 8-Amino-7-oxononanoate. Pimeloyl-CoA + L-Alanine <=> 8-Amino-7-oxononanoate + CoA + CO2 (R03210, EC 2.3.1.47). Catalysed by 8-amino-7-oxononanoate synthase: bioF.

Name of this pathway: Biosynthesis of cofactors - Vreelandella sp. SM1641
KEGG pathway vrs01240
Class: Pathway map
